One subsystem of AGORA2 Streptococcus pneumoniae SPN034183, a genome-scale metabolic model of Streptococcus pneumoniae SPN034183, version 2.01: 5 reactions and 3 genes.

- L-cysteinylglycine + Water -> L-cysteine + Glycine in the cytosol. Alanyl Aminopeptidase (Cys-Gly) (EC 3.4.11.1, 3.4.11.2, 3.4.11.23, 3.4.13.-, 3.4.13.18), encoded by SPN034183_RS05370 or SPN034183_RS01210.
- ATP + L-cysteine + L-glutamate -> ADP + gamma-L-Glutamyl-L-cysteine + proton + hydrogenphosphate in the cytosol. Gamma-Glutamylcysteine Synthetase (EC 6.3.2.2), no gene assigned.
- ATP + gamma-L-Glutamyl-L-cysteine + Glycine -> ADP + Reduced glutathione + proton + hydrogenphosphate in the cytosol. Glutathione Synthetase (EC 6.3.2.3), no gene assigned.
- 2 Reduced glutathione + Nicotinamide adenine dinucleotide phosphate <-> Oxidized glutathione + proton + Nicotinamide adenine dinucleotide phosphate - reduced in the cytosol. glutathione disulfide reductase (EC 1.8.1.7), encoded by SPN034183_RS03800.
- L-cysteinylglycine + L-glutamate -> Reduced glutathione + Water in the cytosol. Gamma-glutamyltransferase (EC 2.3.2.2), no gene assigned.

Subsystem: Glutathione metabolism